# Cardiolipin Biosynthesis CL(10:0/13:0/i-17:0/a-25:0) (SMP0177359, PW179051)

Organism: Homo sapiens
Category: Metabolic

## Reactions among these elements
1. Dihydroxyacetone phosphate + NADH => Glycerol 3-phosphate + NAD; catalysed by Glycerol-3-phosphate dehydrogenase [NAD(+)], cytoplasmic (GPD1)
2. Decanoyl-CoA + Glycerol 3-phosphate => Coenzyme A + LysoPA(10:0/0:0); catalysed by Glycerol-3-phosphate acyltransferase (GPAM), glycerol-3-phosphate acyltransferase
3. LysoPA(10:0/0:0) + Tridecanoyl-CoA => Coenzyme A + PA(10:0/13:0); catalysed by 1-Acyl-sn-glycerol-3-phosphate acyltransferase epsilon

## Proteins
Glycerol-3-phosphate dehydrogenase [NAD(+)], cytoplasmic (GPD1, P21695); 1-Acyl-sn-glycerol-3-phosphate acyltransferase epsilon (AGPAT5, Q9NUQ2); Phosphatidate cytidylyltransferase 2 (CDS2, O95674); CDP-diacylglycerol--glycerol-3-phosphate 3-phosphatidyltransferase, mitochondrial (PGS1, Q32NB8); Phosphatidylglycerophosphatase and protein-tyrosine phosphatase 1 (PTPMT1, Q8WUK0); Cardiolipin synthase (CRLS1, Q9UJA2); Glycerol-3-phosphate acyltransferase

## Genes in the diagram
GPAM

## Metabolites
CDP-DG(i-17:0/a-25:0); Coenzyme A; Cytidine monophosphate; Cytidine triphosphate; Decanoyl-CoA; Dihydroxyacetone phosphate; Glycerol 3-phosphate; Hydrogen Ion; LysoPA(10:0/0:0); NAD; NADH; PA(10:0/13:0); PG(16:0/16:0); Phosphate; Pyrophosphate; Tridecanoyl-CoA; Water

## Summary
Cardiolipin (CL) is an important component of the inner mitochondrial membrane where it constitutes about 20% of the total lipid composition. It is essential for the optimal function of numerous enzymes that are involved in mitochondrial energy metabolism (Wikipedia). Cardiolipin biosynthesis occurs mainly in the mitochondria, but there also exists an alternative synthesis route for CDP-diacylglycerol that takes place in the endoplasmic reticulum. This second route may supplement this pathway. All membrane-localized enzymes are coloured dark green in the image. First, dihydroxyacetone phosphate (or glycerone phosphate) from glycolysis is used by the cytosolic enzyme glycerol-3-phosphate dehydrogenase [NAD(+)] to synthesize sn-glycerol 3-phosphate. Second, the mitochondrial outer membrane enzyme glycerol-3-phosphate acyltransferase esterifies an acyl-group to the sn-1 position of sn-glycerol 3-phosphate to form 1-acyl-sn-glycerol 3-phosphate (lysophosphatidic acid or LPA). Third, the enzyme 1-acyl-sn-glycerol-3-phosphate acyltransferase converts LPA into phosphatidic acid (PA or 1,2-diacyl-sn-glycerol 3-phosphate) by esterifying an acyl-group to the sn-2 position of the glycerol backbone. PA is then transferred to the inner mitochondrial membrane to continue cardiolipin synthesis. Fourth, magnesium-dependent phosphatidate cytidylyltransferase catalyzes the conversion of PA into CDP-diacylglycerol. Fifth, CDP-diacylglycerol--glycerol-3-phosphate 3-phosphatidyltransferase synthesizes phosphatidylglycerophosphate (PGP). Sixth, phosphatidylglycerophosphatase and protein-tyrosine phosphatase dephosphorylates PGP to form phosphatidylglycerol (PG). Last, cardiolipin synthase catalyzes the synthesis of cardiolipin by transferring a phosphatidyl group from a second CDP-diacylglycerol to PG. It requires a divalent metal cation cofactor.

## References
PMID 16678169, PMID 21173190, PMID 22409430, PMID 18238778, PMID 16460752, PMID 24549054, PMID 7772607, PMID 14702039, PMID 17974005